Organism: Rattus norvegicus
Category: Metabolic

## Summary
A triglyceride (TG, triacylglycerol, TAG, or triacylglyceride) is an ester derived from glycerol and three fatty acids. Triglycerides are the main constituents of body fat in humans and other animals, as well as vegetable fat. They are also present in the blood to enable the bidirectional transference of adipose fat and blood glucose from the liver, and are a major component of human skin oils (Wikipedia). De novo biosynthesis of triglycerides is also known as the phosphatidic acid pathway, and it is mainly associated with the liver and adipose tissue. All membrane-localized enzymes are coloured dark green in the image. First, dihydroxyacetone phosphate (or glycerone phosphate) from glycolysis is used by the cytosolic enzyme glycerol-3-phosphate dehydrogenase [NAD(+)] to synthesize sn-glycerol 3-phosphate. Second, the mitochondrial outer membrane enzyme glycerol-3-phosphate acyltransferase esterifies an acyl-group to the sn-1 position of sn-glycerol 3-phosphate to form 1-acyl-sn-glycerol 3-phosphate (lysophosphatidic acid or LPA). The next three steps are localized to the endoplasmic reticulum membrane. The enzyme 1-acyl-sn-glycerol-3-phosphate acyltransferase converts LPA into phosphatidic acid (1,2-diacyl-sn-glycerol 3-phosphate) by esterifying an acyl-group to the sn-2 position of the glycerol backbone. Next, magnesium-dependent phosphatidate phosphatase catalyzes the conversion of phosphatidic acid into diacylglycerol. Last, the enzyme diacylglycerol O-acyltransferase synthesizes triacylglycerol from diacylglycerol and a fatty acyl-CoA.

## Proteins
Glycerol-3-phosphate dehydrogenase [NAD(+)] (Gpd1l, D3ZAP9); Glycerol-3-phosphate acyltransferase 2, mitochondrial (Gpat2, D3ZI76); 1-acylglycerol-3-phosphate O-acyltransferase 1; Lipin 2; Diacylglycerol O-acyltransferase 1 (Dgat1, Q9ERM3)

## Metabolites
Anteisopentadecanoyl-CoA; Coenzyme A; DG(22:0/a-15:0/0:0); Dihydroxyacetone phosphate; Docosanoyl-CoA; Glycerol 3-phosphate; Hydrogen Ion; Isododecanoyl-CoA; LPA(22:0/0:0); NAD; NADH; PA(22:0/a-15:0); Phosphate; TG(22:0/a-15:0/i-12:0); Water

## Reactions and transport
1. NADH + Dihydroxyacetone phosphate + Hydrogen Ion => NAD + Glycerol 3-phosphate; catalysed by Glycerol-3-phosphate dehydrogenase [NAD(+)], cytoplasmic (Gpd1l)
2. Docosanoyl-CoA + Glycerol 3-phosphate => Coenzyme A + LPA(22:0/0:0); catalysed by Glycerol-3-phosphate acyltransferase 2, mitochondrial (Gpat2)
3. Transport: LPA(22:0/0:0) [Mitochondrial Outer Membrane] => LPA(22:0/0:0) [Endoplasmic Reticulum Membrane]
4. Anteisopentadecanoyl-CoA + LPA(22:0/0:0) => Coenzyme A + PA(22:0/a-15:0); catalysed by 1-acylglycerol-3-phosphate O-acyltransferase 1
5. Water + PA(22:0/a-15:0) => DG(22:0/a-15:0/0:0) + Phosphate; catalysed by Lipin 2
6. Isododecanoyl-CoA + DG(22:0/a-15:0/0:0) => Coenzyme A + TG(22:0/a-15:0/i-12:0); catalysed by Diacylglycerol O-acyltransferase (Dgat1)

## Linked pathways
Glycolysis via Dihydroxyacetone phosphate

Pathway: De Novo Triacylglycerol Biosynthesis TG(22:0/a-15:0/i-12:0) (SMP0106227, PW107268)